AGORA2 Streptococcus agalactiae GB00653: Bile acid metabolism
Organism: Streptococcus agalactiae GB00653
3 reactions and 7 genes.

1. Glycodeoxycholate hydrolysis by bile salt hydrolase (EC 3.5.1.24)
   Glycodeoxycholic Acid + H2O -> deoxycholic acid + Glycine + H+  (extracellular space)
   Genes: WP_000192161.1 or QOR44_RS00735 [WP_001231504.1] or WP_001254339.1 or SAG0336_RS119185 or WP_025194476.1 or WP_000842266.1

2. rxn03289
   3alpha,7alpha,12alpha,24-Tetrahydroxy-5beta-cholestanoyl-CoA + NAD+ <-> 3alpha,7alpha,12alpha-trihydroxy-24-oxo-5beta-cholestan-26-oyl-CoA(4-) + H+ + NADH  (cytosol)
   Genes: SAG0336_RS120420

3. Taurodeoxycholate hydrolysis by bile salt hydrolase (EC 3.5.1.24)
   H2O + Taurodeoxycholic acid -> deoxycholic acid + Taurine  (extracellular space)
   Genes: QOR44_RS00735 [WP_001231504.1] or WP_000192161.1 or SAG0336_RS119185 or WP_001254339.1 or WP_000842266.1 or WP_025194476.1